One subsystem of Path2Models BMID000000141682, a genome-scale metabolic model of Leptospira biflexa serovar Patoc (strain Patoc 1 / Ames): 20 reactions and 23 genes.
The model assigns no subsystems; reactions are grouped by the KEGG pathway of their KEGG reaction, so a group may be only a fragment of its pathway. Arrows are two-way because the pipeline did not curate directions.

reaction | equation | compartment | EC | gene rule | PMID
D-fructose-1,6-bisphosphate D-glyceraldehyde-3-phosphate-lyase (glycerone-phosphate-forming) | D-fructofuranose 1,6-bisphosphate(4-) <-> D-glyceraldehyde 3-phosphate + glycerone phosphate | intracellular | 4.1.2.13 | LBF_1370 | -
ATP:D-fructose-6-phosphate 1-phosphotransferase | H(+) + D-fructofuranose 1,6-bisphosphate(4-) + ADP <-> ATP + beta-D-fructofuranose 6-phosphate(2-) | intracellular | 2.7.1.11 | LBF_4172 or LBF_1510 | -
D-Fructose-1,6-bisphosphate 1-phosphohydrolase | H2O + D-fructofuranose 1,6-bisphosphate(4-) <-> beta-D-fructofuranose 6-phosphate(2-) + phosphate | intracellular | 3.1.3.11 | LBF_1510 or LBF_4172 | -
Acetate:CoA ligase (AMP-forming) | diphosphate(3-) + AMP + acetyl-CoA(4-) <-> CoA + acetate + ATP | intracellular | 6.2.1.1 | LBF_3332 | -
(S)-malate:NAD+ oxidoreductase | H(+) + NADH(2-) + oxaloacetate <-> NAD(+) + (S)-malate | intracellular | 1.1.1.299, 1.1.1.37, 1.1.1.38 | LBF_1102 | -
3-Phospho-D-glycerate:NAD+ 2-oxidoreductase | H(+) + NADH(2-) + 3-phospho-hydroxypyruvate <-> 3-phospho-D-glycerate + NAD(+) | intracellular | 1.1.1.95 | LBF_1844 or LBF_1952 | -
2-Phospho-D-glycerate 2,3-phosphomutase | 3-phospho-D-glycerate <-> 2-phospho-D-glycerate | intracellular | 5.4.2.1, 5.4.2.4 | LBF_0478 | -
2-phospho-D-glycerate hydro-lyase (phosphoenolpyruvate-forming) | H2O + phosphoenolpyruvate <-> 2-phospho-D-glycerate | intracellular | 4.2.1.11 | LBF_1652 | -
D-Glycerate:NAD+ 2-oxidoreductase | H(+) + NADH(2-) + 3-hydroxypyruvate <-> D-glycerate + NAD(+) | intracellular | 1.1.1.26, 1.1.1.29, 1.1.1.79, 1.1.1.81 | LBF_2384 | -
methanol:NAD+ oxidoreductase | H(+) + NADH(2-) + formaldehyde <-> methanol + NAD(+) | intracellular | 1.1.1.244 | LBF_2421 | -
Methanol:oxygen oxidereductase | hydrogen peroxide + formaldehyde <-> methanol + dioxygen | intracellular | 1.1.3.13 | LBF_2421 | -
methanol:ferricytochrome-c oxidoreductase | 2 H(+) + 2 ferrocytochrome c + formaldehyde <-> methanol + 2 ferricytochrome c | intracellular | 1.1.2.7 | LBF_2421 | -
3-Phosphoserine:2-oxoglutarate aminotransferase | 2-oxoglutarate + O-phospho-L-serine <-> 3-phospho-hydroxypyruvate + L-glutamate | intracellular | 2.6.1.52 | LBF_2298 | -
O-phospho-L-serine phosphohydrolase | H2O + O-phospho-L-serine <-> L-serine + phosphate | intracellular | 3.1.3.2, 3.1.3.26, 3.1.3.3, 3.1.3.8 | LBF_0801 | -
5,10-Methylenetetrahydrofolate:glycine hydroxymethyltransferase | (6R)-5,10-methylenetetrahydrofolate + H2O + glycine <-> L-serine + (6S)-5,6,7,8-tetrahydrofolate | intracellular | 2.1.2.1 | LBF_0974 or LBF_3076 | -
5,10-methylenetetrahydromethanopterin:glycine hydroxymethyltransferase | H2O + glycine + 5,10-methylenetetrahydromethanopterin(3-) <-> L-serine + 5,6,7,8-tetrahydromethanopterin(3-) | intracellular | 2.1.2.-, 2.1.2.1 | LBF_0974 | -
L-Serine:glyoxylate aminotransferase | L-serine + glyoxylate <-> glycine + 3-hydroxypyruvate | intracellular | 2.6.1.45 | LBF_0974 | -
phosphate:oxaloacetate carboxy-lyase (adding phosphate;phosphoenolpyruvate-forming) | H(+) + oxaloacetate + phosphate <-> CO(2) + H2O + phosphoenolpyruvate | intracellular | 4.1.1.31 | LBF_2886 | -
pyruvate:ferredoxin 2-oxidoreductase (CoA-acetylating) | H(+) + CO(2) + reduced ferredoxin + acetyl-CoA(4-) <-> CoA + oxidized ferredoxin + pyruvate | intracellular | 1.2.7.-, 1.2.7.1 | LBF_1023 or LBF_1505 or LBF_1506 or LBF_1848 or LBF_2820 | -
ATP:pyruvate,water phosphotransferase | H2O + pyruvate + ATP <-> 2 H(+) + AMP + phosphoenolpyruvate + phosphate | intracellular | 2.7.9.2 | LBF_0740 or LBF_4260 | -

Subsystem: Methane metabolism